One subsystem of Carnobacterium_0 (cgj-tang/MAMBO_MCMC_run), a genome-scale metabolic model of an organism or community that the file does not name: 10 reactions and 13 genes.
The model file names no subsystems; reactions are grouped by the subsystem or pathway that their identifiers have in BiGG, VMH, KEGG or MetaCyc, so a group may be only a fragment of its pathway.

1. ATP:D-tagatose-6-phosphate 1-phosphotransferase, EC 2.7.1.11, 2.7.1.144, 2.7.1.56
   ATP + D-Tagatose 6-phosphate ⇌ ADP + D-Tagatose 1,6-biphosphate  (cytosol_0)
   Genes: (kb|g.924.peg.1961) or (((kb|g.924.peg.295) or (kb|g.924.peg.999)) and ((kb|g.924.peg.295) or (kb|g.924.peg.999)))

2. D-Tagatose 1,6-bisphosphate triosephosphate lyase, EC 4.1.2.40
   D-Tagatose 1,6-biphosphate ⇌ Glycerone-phosphate + Glyceraldehyde3-phosphate  (cytosol_0)
   Genes: kb|g.924.peg.1800

3. UDPglucose 4-epimerase, EC 5.1.3.2
   UDP-glucose ⇌ UDP-galactose  (cytosol_0)
   Genes: (kb|g.924.peg.1415) or (kb|g.924.peg.710) or (kb|g.924.peg.393) or (kb|g.924.peg.717)

4. UTP:alpha-D-hexose-1-phosphate uridylyltransferase, EC 2.7.7.10
   UTP + D-Galactose 1-phosphate ⇌ PPi + UDP-galactose  (cytosol_0)
   Genes: kb|g.924.peg.1224

5. rxn03838, EC 3.2.1.22
   H2O + Manninotriose → Galactose + Melibiose  (cytosol_0)
   Genes: kb|g.924.peg.1351

6. ATP:D-galactose 1-phosphotransferase, EC 2.7.1.6
   ATP + Galactose ⇌ ADP + D-Galactose 1-phosphate  (cytosol_0)
   Genes: kb|g.924.peg.1306

7. alpha-D-Glucoside glucohydrolase, EC 3.2.1.22
   H2O + Melibiose ⇌ D-Glucose + Galactose  (cytosol_0)
   Genes: kb|g.924.peg.1351

8. a-galactosidase (stachyose), EC 3.2.1.22
   H2O + Stachyose → Galactose + Melitose  (cytosol_0)
   Genes: kb|g.924.peg.1351

9. Raffinose galactohydrolase, EC 3.2.1.22
   H2O + Melitose → Sucrose + Galactose  (cytosol_0)
   Genes: kb|g.924.peg.1351

10. alpha-D-Glucoside glucohydrolase, EC 3.2.1.10, 3.2.1.20, 3.2.1.48
   H2O + Sucrose → D-Glucose + D-Fructose  (cytosol_0)
   Genes: (kb|g.924.peg.1611) or (kb|g.924.peg.1745)

Genes: kb|g.924.peg.1224, kb|g.924.peg.1306, kb|g.924.peg.1961, kb|g.924.peg.295, kb|g.924.peg.999, kb|g.924.peg.1351, kb|g.924.peg.1611, kb|g.924.peg.1745, kb|g.924.peg.1415, kb|g.924.peg.710, kb|g.924.peg.393, kb|g.924.peg.717, kb|g.924.peg.1800

Subsystem: Galactose metabolism